Cardiolipin Biosynthesis CL(16:0/20:1(11Z)/20:1(11Z)/22:1(13Z)) (SMP0081214, PW082230)

Organism: Arabidopsis thaliana
Category: Metabolite Pathway / Metabolic

Summary
Cardiolipin (CL) is an important component of the inner mitochondrial membrane, and it is essential for the optimal function of numerous enzymes that are involved in mitochondrial energy metabolism (Wikipedia). Cardiolipin biosynthesis occurs mainly in the mitochondria. All membrane-localized enzymes are coloured dark green in the image. First, dihydroxyacetone phosphate (or glycerone phosphate) from glycolysis is used by the chloroplastic enzyme glycerol-3-phosphate dehydrogenase [NAD(+)] to synthesize sn-glycerol 3-phosphate. Second, the mitochondrial enzyme glycerol-3-phosphate acyltransferase esterifies an acyl-group to the sn-1 position of sn-glycerol 3-phosphate to form 1-acyl-sn-glycerol 3-phosphate (lysophosphatidic acid or LPA). Third, the enzyme 1-acyl-sn-glycerol-3-phosphate acyltransferase converts LPA into phosphatidic acid (PA or 1,2-diacyl-sn-glycerol 3-phosphate) by esterifying an acyl-group to the sn-2 position of the glycerol backbone. PA is then transferred to the inner mitochondrial membrane to continue cardiolipin synthesis. Fourth, magnesium-dependent phosphatidate cytidylyltransferase catalyzes the conversion of PA into CDP-diacylglycerol. Fifth, CDP-diacylglycerol--glycerol-3-phosphate 3-phosphatidyltransferase synthesizes phosphatidylglycerophosphate (PGP). Sixth, phosphatidylglycerophosphatase and protein-tyrosine phosphatase dephosphorylates PGP to form phosphatidylglycerol (PG). Last, cardiolipin synthase catalyzes the synthesis of cardiolipin by transferring a phosphatidyl group from a second CDP-diacylglycerol to PG. It requires a divalent metal cation cofactor.

Reactions and transport
1. NADH + Dihydroxyacetone phosphate + Hydrogen Ion => NAD + Glycerol 3-phosphate; enzyme: Glycerol-3-phosphate dehydrogenase [NAD(+)], chloroplastic (DHAPRD)
2. Palmityl-CoA + Glycerol 3-phosphate => Coenzyme A + LPA(16:0/0:0); enzyme: glycerol-3-phosphate acyltransferase 1 (GPAT1)
3. Gondoyl-CoA + LPA(16:0/0:0) => Coenzyme A + PA(16:0/20:1(11Z)); enzyme: 1-acyl-sn-glycerol-3-phosphate acyltransferase 3 (LPAT3)
4. Transport: PA(16:0/20:1(11Z)) [Mitochondrial Outer Membrane] => PA(16:0/20:1(11Z)) [Mitochondrial Inner Membrane]
5. Cytidine triphosphate + PA(16:0/20:1(11Z)) => CDP-DG(16:0/20:1(11Z)) + Pyrophosphate; enzyme: Phosphatidate cytidylyltransferase 1 (CDS1); EC 2.7.7.41
6. CDP-DG(16:0/20:1(11Z)) + Glycerol 3-phosphate => Cytidine monophosphate + PGP(16:0/20:1(11Z)); enzyme: CDP-diacylglycerol--glycerol-3-phosphate 3-phosphatidyltransferase 1, chloroplastic (PGP1); EC 2.7.8.5
7. PGP(16:0/20:1(11Z)) + Water => PG(16:0/20:1(11Z)) + Phosphate; enzyme: Putative dual specificity protein phosphatase DSP8 (AT2G35680)
8. PG(16:0/20:1(11Z)) + CDP-DG(20:1(11Z)/22:1(13Z)) => Cytidine monophosphate + CL(16:0/20:1(11Z)/20:1(11Z)/22:1(13Z)); enzyme: Cardiolipin synthase (CMP-forming), mitochondrial (CLS)

Linked pathways
Glycolysis via Dihydroxyacetone phosphate

Proteins
Cardiolipin synthase (CMP-forming), mitochondrial (CLS, Q93YW7); Phosphatidate cytidylyltransferase 1 (CDS1, O04928); 1-acyl-sn-glycerol-3-phosphate acyltransferase 3 (LPAT3, Q9SYC8); Putative dual specificity protein phosphatase DSP8 (AT2G35680, Q9ZQP1); glycerol-3-phosphate acyltransferase 1 (GPAT1, Q9SHJ5); CDP-diacylglycerol--glycerol-3-phosphate 3-phosphatidyltransferase 1, chloroplastic (PGP1, O80952); Glycerol-3-phosphate dehydrogenase [NAD(+)] 1, chloroplastic (DHAPRD, Q9SCX9)

Metabolites
CDP-DG(16:0/20:1(11Z)); CDP-DG(20:1(11Z)/22:1(13Z)); CL(16:0/20:1(11Z)/20:1(11Z)/22:1(13Z)); Coenzyme A; Cytidine monophosphate; Cytidine triphosphate; Dihydroxyacetone phosphate; Glycerol 3-phosphate; Gondoyl-CoA; Hydrogen Ion; LPA(16:0/0:0); NAD; NADH; PA(16:0/20:1(11Z)); PG(16:0/20:1(11Z)); PGP(16:0/20:1(11Z)); Palmityl-CoA; Phosphate; Pyrophosphate; Water

References
PMID 22409430, PMID 22303259, PMID 9628582, PMID 27862469, PMID 14593172, PMID 12897259, PMID 11130712, PMID 14993207, PMID 9085581, PMID 12068104, PMID 10617197